YL58 (AGStecher/OMM12-Resource): D-galactose detoxification
Organism: Blautia producta
7 reactions and 3 genes.

- UDP-glucose <=> UDP-galactose in the cytosol. UDPglucose 4-epimerase (EC 5.1.3.2), encoded by QQQ91993_1. MetaNetX MNXR105057.
- UTP + D-Galactose 1-phosphate <=> PPi + UDP-galactose in the cytosol. UTP:alpha-D-galactose-1-phosphate uridylyltransferase (EC 2.7.7.64, 2.7.7.10), encoded by QQQ92735_1. KEGG R00502; MetaNetX MNXR100014.
- UDP-N-acetylglucosamine <=> UDP-N-acetyl-D-galactosamine in the cytosol. UDP-N-acetyl-D-glucosamine 4-epimerase (EC 5.1.3.7), encoded by QQQ91993_1. KEGG R00418; MetaNetX MNXR105027.
- ATP + Galactose => H+ + ADP + D-Galactose 1-phosphate in the cytosol. ATP:D-galactose 1-phosphotransferase (EC 2.7.1.6), encoded by QQQ92734_1. KEGG R01092; MetaNetX MNXR99985.
- dTDPglucose <=> dTDP-galactose in the cytosol. dTDPglucose 4-epimerase (EC 5.1.3.2), encoded by QQQ91993_1. KEGG R02984; MetaNetX MNXR107867.
- ATP + beta D-Galactose => H+ + ADP + D-Galactose 1-phosphate in the cytosol. ATP:D-galactose 1-phosphotransferase (EC 2.7.1.6), encoded by QQQ92734_1.
- ATP + alpha-D-Galactose => H+ + ADP + D-Galactose 1-phosphate in the cytosol. ATP:D-galactose 1-phosphotransferase (EC 2.7.1.6), encoded by QQQ92734_1.

Genes: QQQ91993_1, QQQ92735_1, QQQ92734_1